One subsystem of Psychrobacter_sp_S18_bc14_testmultiplegenomes (TheMEMOLab/SalmonMicrobialGenomeAtlas_SMGA), a genome-scale metabolic model of an organism or community that the file does not name: 17 reactions and 25 genes.

1. aconitase (half-reaction A, Citrate hydro-lyase), EC 4.2.1.3
   Citrate ⇌ cis-Aconitate + H2O  (cytosol)
   Genes: Psychrobacter_sp._S18_bc14__testmultiplegenomes.RAST.CDS.2172 or Psychrobacter_sp._S18_bc14__testmultiplegenomes.RAST.CDS.36

2. aconitase (half-reaction B, Isocitrate hydro-lyase), EC 4.2.1.3
   cis-Aconitate + H2O ⇌ Isocitrate  (cytosol)
   Genes: Psychrobacter_sp._S18_bc14__testmultiplegenomes.RAST.CDS.2172 or Psychrobacter_sp._S18_bc14__testmultiplegenomes.RAST.CDS.36

3. Isocitrate lyase, EC 4.1.3.1
   Isocitrate → glyoxylate + Succinate  (cytosol)
   Genes: Psychrobacter_sp._S18_bc14__testmultiplegenomes.RAST.CDS.1455

4. succinate dehydrogenase, EC 1.3.5.1
   FAD + Succinate ⇌ FADH2 + Fumarate  (cytosol)
   Genes: Psychrobacter_sp._S18_bc14__testmultiplegenomes.RAST.CDS.2500 or Psychrobacter_sp._S18_bc14__testmultiplegenomes.RAST.CDS.2499

5. fumarate reductase
   Fumarate + Menaquinol 8 → Menaquinone 8 + Succinate  (cytosol)
   Genes: Psychrobacter_sp._S18_bc14__testmultiplegenomes.RAST.CDS.2500 and Psychrobacter_sp._S18_bc14__testmultiplegenomes.RAST.CDS.2499

6. succinate dehydrogenase (irreversible)
   Ubiquinone-8 + Succinate → Fumarate + Ubiquinol-8  (cytosol)
   Genes: (Psychrobacter_sp._S18_bc14__testmultiplegenomes.RAST.CDS.2499 and Psychrobacter_sp._S18_bc14__testmultiplegenomes.RAST.CDS.2500) or (Psychrobacter_sp._S18_bc14__testmultiplegenomes.RAST.CDS.3408 or Psychrobacter_sp._S18_bc14__testmultiplegenomes.RAST.CDS.2505 or Psychrobacter_sp._S18_bc14__testmultiplegenomes.RAST.CDS.2504) or (Psychrobacter_sp._S18_bc14__testmultiplegenomes.RAST.CDS.2502 or Psychrobacter_sp._S18_bc14__testmultiplegenomes.RAST.CDS.2503 or Psychrobacter_sp._S18_bc14__testmultiplegenomes.RAST.CDS.2501)

7. fumarate reductase, EC 1.3.99.1
   2-Demethylmenaquinol 8 + Fumarate → 2-Demethylmenaquinone 8 + Succinate  (cytosol)
   Genes: Psychrobacter_sp._S18_bc14__testmultiplegenomes.RAST.CDS.2499 and Psychrobacter_sp._S18_bc14__testmultiplegenomes.RAST.CDS.2500

8. succinyl-CoA synthetase (ADP-forming), EC 6.2.1.5
   ATP + CoA + Succinate ⇌ ADP + phosphate + Succinyl-CoA  (cytosol)
   Genes: (Psychrobacter_sp._S18_bc14__testmultiplegenomes.RAST.CDS.2512 or Psychrobacter_sp._S18_bc14__testmultiplegenomes.RAST.CDS.2511) and Psychrobacter_sp._S18_bc14__testmultiplegenomes.RAST.CDS.2513

9. succinyl-CoA:enzyme N6-(dihydrolipoyl)lysine S-succinyltransferase, irreversible
   dihydrolipoamide + Succinyl-CoA → S-Succinyldihydrolipoamide + CoA  (cytosol)
   Genes: Psychrobacter_sp._S18_bc14__testmultiplegenomes.RAST.CDS.2509

10. 3-Carboxy-1-hydroxypropyl-ThPP:lipoamide
   3-Carboxy-1-hydroxypropyl-ThPP + lipoamide ⇌ S-Succinyldihydrolipoamide + Thiamine diphosphate  (cytosol)
   Genes: Psychrobacter_sp._S18_bc14__testmultiplegenomes.RAST.CDS.2506 or Psychrobacter_sp._S18_bc14__testmultiplegenomes.RAST.CDS.2508 or Psychrobacter_sp._S18_bc14__testmultiplegenomes.RAST.CDS.2507

11. 2-oxoglutarate dehydrogenase
   2-Oxoglutarate + H+ + Thiamine diphosphate → 3-Carboxy-1-hydroxypropyl-ThPP + CO2  (cytosol)
   Genes: Psychrobacter_sp._S18_bc14__testmultiplegenomes.RAST.CDS.2506 or Psychrobacter_sp._S18_bc14__testmultiplegenomes.RAST.CDS.2507 or Psychrobacter_sp._S18_bc14__testmultiplegenomes.RAST.CDS.2508

12. fumarate reductase
   Fumarate + Ubiquinol-8 → Ubiquinone-8 + Succinate  (cytosol)

13. Fumarase, EC 4.2.1.2
   Fumarate + H2O ⇌ L-malate  (cytosol)
   Genes: Psychrobacter_sp._S18_bc14__testmultiplegenomes.RAST.CDS.1499 or Psychrobacter_sp._S18_bc14__testmultiplegenomes.RAST.CDS.1500

14. Malate Dehydrogenase, EC 1.1.1.299, 1.1.1.37
   L-malate + NAD+ ⇌ H+ + NADH + Oxaloacetate  (cytosol)
   Genes: Psychrobacter_sp._S18_bc14__testmultiplegenomes.RAST.CDS.1720 or Psychrobacter_sp._S18_bc14__testmultiplegenomes.RAST.CDS.1719

15. Oxaloacetate synthase, reversible
   Citrate + CoA + H+ ⇌ Acetyl-CoA + H2O + Oxaloacetate  (cytosol)
   Genes: Psychrobacter_sp._S18_bc14__testmultiplegenomes.RAST.CDS.2498 or Psychrobacter_sp._S18_bc14__testmultiplegenomes.RAST.CDS.2497

16. malic enzyme (NAD), EC 1.1.1.38, 1.1.1.39
   L-malate + NAD+ → CO2 + NADH + Pyruvate  (cytosol)
   Genes: Psychrobacter_sp._S18_bc14__testmultiplegenomes.RAST.CDS.277

17. succinate dehyrdogenase
   FADH2 + Ubiquinone-8 ⇌ FAD + Ubiquinol-8  (cytosol)
   Genes: Psychrobacter_sp._S18_bc14__testmultiplegenomes.RAST.CDS.2499 or Psychrobacter_sp._S18_bc14__testmultiplegenomes.RAST.CDS.2500

Genes: Psychrobacter_sp._S18_bc14__testmultiplegenomes.RAST.CDS.2506, Psychrobacter_sp._S18_bc14__testmultiplegenomes.RAST.CDS.2508, Psychrobacter_sp._S18_bc14__testmultiplegenomes.RAST.CDS.2507, Psychrobacter_sp._S18_bc14__testmultiplegenomes.RAST.CDS.2172, Psychrobacter_sp._S18_bc14__testmultiplegenomes.RAST.CDS.36, Psychrobacter_sp._S18_bc14__testmultiplegenomes.RAST.CDS.2500, Psychrobacter_sp._S18_bc14__testmultiplegenomes.RAST.CDS.2499, Psychrobacter_sp._S18_bc14__testmultiplegenomes.RAST.CDS.1499, Psychrobacter_sp._S18_bc14__testmultiplegenomes.RAST.CDS.1500, Psychrobacter_sp._S18_bc14__testmultiplegenomes.RAST.CDS.1455, Psychrobacter_sp._S18_bc14__testmultiplegenomes.RAST.CDS.1720, Psychrobacter_sp._S18_bc14__testmultiplegenomes.RAST.CDS.1719, Psychrobacter_sp._S18_bc14__testmultiplegenomes.RAST.CDS.277, Psychrobacter_sp._S18_bc14__testmultiplegenomes.RAST.CDS.2498, Psychrobacter_sp._S18_bc14__testmultiplegenomes.RAST.CDS.2497, Psychrobacter_sp._S18_bc14__testmultiplegenomes.RAST.CDS.3408, Psychrobacter_sp._S18_bc14__testmultiplegenomes.RAST.CDS.2505, Psychrobacter_sp._S18_bc14__testmultiplegenomes.RAST.CDS.2504, Psychrobacter_sp._S18_bc14__testmultiplegenomes.RAST.CDS.2502, Psychrobacter_sp._S18_bc14__testmultiplegenomes.RAST.CDS.2503, Psychrobacter_sp._S18_bc14__testmultiplegenomes.RAST.CDS.2501, Psychrobacter_sp._S18_bc14__testmultiplegenomes.RAST.CDS.2512, Psychrobacter_sp._S18_bc14__testmultiplegenomes.RAST.CDS.2511, Psychrobacter_sp._S18_bc14__testmultiplegenomes.RAST.CDS.2513, Psychrobacter_sp._S18_bc14__testmultiplegenomes.RAST.CDS.2509

Subsystem: Citric acid cycle